Cardiolipin Biosynthesis CL(i-14:0/i-15:0/18:0/19:0) (SMP0511455)

Organism: Mus musculus
Category: Metabolite Pathway / Metabolic

Reactions among these elements:
1. Dihydroxyacetone phosphate + NADH => Glycerol 3-phosphate + NAD; enzyme: Glycerol-3-phosphate dehydrogenase [NAD(+)], cytoplasmic (Gpd1)
2. Isotetradecanoyl-CoA + Glycerol 3-phosphate => Coenzyme A + LysoPA(i-14:0/0:0); enzyme: Glycerol-3-phosphate acyltransferase
3. LysoPA(i-14:0/0:0) + Isopentadecanoyl-CoA => PA(i-14:0/i-15:0) + Coenzyme A; enzyme: 1-Acyl-sn-glycerol-3-phosphate acyltransferase epsilon
4. Cytidine triphosphate + PA(i-14:0/i-15:0) => Pyrophosphate + CDP-DG(i-14:0/i-15:0); enzyme: Phosphatidate cytidylyltransferase 2
5. CDP-DG(i-14:0/i-15:0) + Glycerol 3-phosphate => PGP(i-14:0/i-15:0) + Cytidine monophosphate; enzyme: CDP-diacylglycerol--glycerol-3-phosphate 3-phosphatidyltransferase, mitochondrial

Proteins:
Glycerol-3-phosphate dehydrogenase [NAD(+)], cytoplasmic (Gpd1, P13707); Glycerol-3-phosphate dehydrogenase [NAD(+)], cytoplasmic (Gpd1, Q5DTS5); 1-Acyl-sn-glycerol-3-phosphate acyltransferase epsilon (Agpat5, Q9D1E8); 1-acyl-sn-glycerol-3-phosphate acyltransferase epsilon (Agpat5, Q8CGN6); Phosphatidate cytidylyltransferase 2 (Cds2, Q99L43); Phosphatidate cytidylyltransferase 2 (Cds2, Q6NSU1); CDP-diacylglycerol--glycerol-3-phosphate 3-phosphatidyltransferase, mitochondrial (Pgs1, Q8BHF7); CDP-diacylglycerol--glycerol-3-phosphate 3-phosphatidyltransferase, mitochondrial (Pgs1, Q8R4R7); Phosphatidylglycerophosphatase and protein-tyrosine phosphatase 1 (Ptpmt1, Q66GT5); Phosphatidylglycerophosphatase and protein-tyrosine phosphatase 1 (Ptpmt1, Q9D622); Glycerol-3-phosphate acyltransferase; Cardiolipin synthase

Genes in the diagram:
Gpam, Crls1

Metabolites:
CDP-DG(i-14:0/i-15:0); Coenzyme A; Cytidine monophosphate; Cytidine triphosphate; Dihydroxyacetone phosphate; Glycerol 3-phosphate; Hydrogen Ion; Isopentadecanoyl-CoA; Isotetradecanoyl-CoA; LysoPA(i-14:0/0:0); NAD; NADH; PA(i-14:0/i-15:0); PG(16:0/16:0); PGP(i-14:0/i-15:0); Phosphate; Pyrophosphate; Water

Summary:
Cardiolipin (CL) is an important component of the inner mitochondrial membrane where it constitutes about 20% of the total lipid composition. It is essential for the optimal function of numerous enzymes that are involved in mitochondrial energy metabolism (Wikipedia). Cardiolipin biosynthesis occurs mainly in the mitochondria, but there also exists an alternative synthesis route for CDP-diacylglycerol that takes place in the endoplasmic reticulum. This second route may supplement this pathway. All membrane-localized enzymes are coloured dark green in the image. First, dihydroxyacetone phosphate (or glycerone phosphate) from glycolysis is used by the cytosolic enzyme glycerol-3-phosphate dehydrogenase [NAD(+)] to synthesize sn-glycerol 3-phosphate. Second, the mitochondrial outer membrane enzyme glycerol-3-phosphate acyltransferase esterifies an acyl-group to the sn-1 position of sn-glycerol 3-phosphate to form 1-acyl-sn-glycerol 3-phosphate (lysophosphatidic acid or LPA). Third, the enzyme 1-acyl-sn-glycerol-3-phosphate acyltransferase converts LPA into phosphatidic acid (PA or 1,2-diacyl-sn-glycerol 3-phosphate) by esterifying an acyl-group to the sn-2 position of the glycerol backbone. PA is then transferred to the inner mitochondrial membrane to continue cardiolipin synthesis. Fourth, magnesium-dependent phosphatidate cytidylyltransferase catalyzes the conversion of PA into CDP-diacylglycerol. Fifth, CDP-diacylglycerol--glycerol-3-phosphate 3-phosphatidyltransferase synthesizes phosphatidylglycerophosphate (PGP). Sixth, phosphatidylglycerophosphatase and protein-tyrosine phosphatase dephosphorylates PGP to form phosphatidylglycerol (PG). Last, cardiolipin synthase catalyzes the synthesis of cardiolipin by transferring a phosphatidyl group from a second CDP-diacylglycerol to PG. It requires a divalent metal cation cofactor.

References:
PMID 3027100, PMID 3755721, PMID 3015943, PMID 1721057, PMID 16682971, PMID 16141072